No description (dengxiao01/model_contorl): genome-scale metabolic model of Deinococcus radiodurans R1 = ATCC 13939 = DSM 20539
File rhea_DEIRA.COBRA-sbml3.xml in the GitHub repository dengxiao01/model_contorl.
Description: No description
Organism: Deinococcus radiodurans (strain ATCC 13939 / DSM 20539 / JCM 16871 / LMG 4051 / NBRC 15346 / NCIMB 9279 / R1 / VKM B-1422) (Strain: ATCC 13939 / DSM 20539 / JCM 16871 / LMG 4051 / NBRC 15346 / NCIMB 9279 / R1 / VKM B-1422)
Lineage: Bacteria, Deinococcus-Thermus, Deinococci, Deinococcales, Deinococcaceae, Deinococcus

The model has 296 reactions, 485 metabolites and 276 genes. Metabolites by compartment: generic compartment 1 485.
The model file names no subsystems; reactions are grouped by the subsystem or pathway that their identifiers have in BiGG, VMH, KEGG or MetaCyc, so a group may be only a fragment of its pathway.

Subsystems (reactions, genes):
- Reactions with no subsystem: 115, 111
- Cofactor and Prosthetic Group Biosynthesis: 21, 20
- Nucleotide Salvage Pathway: 21, 16
- Histidine metabolism: 13, 13
- Arginine and proline metabolism: 12, 13
- Purine and Pyrimidine Biosynthesis: 12, 11
- Cell Envelope Biosynthesis: 8, 7
- Glycolysis / Gluconeogenesis: 6, 6
- Alternate Carbon Metabolism: 5, 4
- Purine metabolism: 5, 5
- Tyrosine, Tryptophan, and Phenylalanine Metabolism: 5, 5
- Pyruvate metabolism: 4, 4
- Biosynthesis of steroids: 3, 3
- Citric Acid Cycle: 3, 3
- Peptidoglycan biosynthesis: 3, 3
- Valine, leucine, and isoleucine metabolism: 3, 3
- Tryptophan metabolism: 2, 1
- Threonine and Lysine Metabolism: 2, 2
- Phenylalanine, tyrosine and tryptophan biosynthesis: 2, 2
- Glycine, serine and threonine metabolism: 2, 3
- Pentose phosphate pathway: 2, 2
- Thiamine metabolism: 2, 2
- Folate Metabolism: 2, 1
- Nucleotides: 2, 2
- ROS Detoxification: 2, 3
- Butanoate metabolism: 2, 2
- Nitrogen metabolism: 2, 1
- Alanine and Aspartate Metabolism: 2, 2
- Glutamate metabolism: 1, 3
- Amino acid metabolism: Proline and Arginine metabolism: 1, 1
- Glycolysis/Gluconeogenesis/Entner-Doudoroff pathway: 1, 1
- Anaplerotic Reactions: 1, 1
- UREA CYCLE: 1, 2
- Benzoate degradation: 1, 1
- Cofactor biosynthesis: Thiamine (B1): 1, 1
- Methane metabolism: 1, 1
- Ubiquinone and other terpenoid-quinone biosynthesis: 1, 1
- thiamine diphosphate biosynthesis I (E. coli): 1, 1
- guanylyl molybdenum cofactor biosynthesis: 1, 1
- molybdenum cofactor biosynthesis: 1, 1
- CDP-diacylglycerol biosynthesis III: 1, 2
- Glutathione metabolism: 1, 1
- Starch and sucrose metabolism: 1, 1
- Cysteine and methionine metabolism: 1, 1
- Oxidative Phosphorylation: 1, 1
- S-adenosyl-L-methionine cycle I: 1, 1
- Calvin-Benson-Bassham cycle: 1, 1
- D-Glutamine and D-glutamate metabolism: 1, 1
- superpathway of adenosylcobalamin salvage from cobinamide I: 1, 1
- Amino sugar and nucleotide sugar metabolism: 1, 1
- Sulfite metabolism: 1, 1
- pyridoxal 5'-phosphate biosynthesis II: 1, 2
- Biomass and maintenance functions: 1, 3
- Pantothenate and CoA biosynthesis: 1, 1
- Glycine and Serine Metabolism: 1, 1
- Methionine Metabolism: 1, 1
- Purine metabolism (De novo): 1, 1
- Translation: 1, 1
- TCA cycle;CO2 fixation: 1, 1
- Cofactor and Prosthetic Group Biosynthesis, Pantothenate and CoA Biosynthesis: 1, 1
- Glycerophospholipid metabolism: 1, 1